EMBL GEMs Staphylococcus succinus 14BME20: Galactose metabolism
Organism: Staphylococcus succinus 14BME20
3 reactions and 2 genes.
The model file names no subsystems; reactions are grouped by the subsystem or pathway that their identifiers have in BiGG, VMH, KEGG or MetaCyc, so a group may be only a fragment of its pathway.

1. Galactose 1 phosphate uridylyltransferase (GALT), EC 2.7.7.64
   Alpha-D-Galactose 1-phosphate + H+ + UTP <=> Diphosphate + UDPgalactose  (cytosol)
   Genes: WP_073505728.1

2. Beta-glucuronidase (tryptophanyl) (GLCAASE3)
   H2O + Tryptophanyl-beta-D-glucuronide => D-Glucuronate + H+ + L-Tryptophan  (cytosol)
   Genes: WP_073505576.1

3. Glucuronosyltransferase (tryptophanyl) (GLCURT)
   L-Tryptophan + UDP-D-glucuronate <=> UDP + Tryptophanyl-beta-D-glucuronide  (cytosol)

Genes: WP_073505728.1, WP_073505576.1